One subsystem of iCN718 strain model 470.2911, a genome-scale metabolic model of Acinetobacter baumannii strain 470.2911: 6 reactions and 6 genes.

- ATP C10H12N5O13P3 + H+ + Sulfate => Adenosine 5'-phosphosulfate + Diphosphate in the cytosol. Sulfate adenylyltransferase (EC 2.7.7.4), encoded by ABAYE2790 and ABAYE2791.
- Adenosine 5'-phosphosulfate + ATP C10H12N5O13P3 => ADP C10H12N5O10P2 + H+ + 3'-Phosphoadenylyl sulfate in the cytosol. Adenylyl-sulfate kinase (EC 2.7.1.25), encoded by ABAYE2790.
- 3'-Phosphoadenylyl sulfate + Reduced thioredoxin => 2 H+ + Adenosine 3',5'-bisphosphate + Sulfite + Oxidized thioredoxin in the cytosol. Phosphoadenylyl-sulfate reductase (thioredoxin) (EC 1.8.4.8), encoded by ABAYE0709.
- H2O + Adenosine 3',5'-bisphosphate => AMP C10H12N5O7P + Phosphate in the cytosol. 3',5'-bisphosphate nucleotidase (EC 3.1.3.7, 3.1.3.97), encoded by ABAYE2037.
- 5 H+ + 3 Nicotinamide adenine dinucleotide phosphate - reduced + Sulfite => 3 H2O + Hydrogen sulfide + 3 Nicotinamide adenine dinucleotide phosphate in the cytosol. Sulfite reductase (NADPH2) (EC 1.8.1.2), encoded by ABAYE0634 or ABAYE0682.
- 3 H2O + 3 Nicotinamide adenine dinucleotide phosphate + Selenite => 4 H+ + 3 Nicotinamide adenine dinucleotide phosphate - reduced + Selenate in the cytosol. SULRSI, encoded by ABAYE0634.

Genes: ABAYE2790, ABAYE2791, ABAYE0709, ABAYE0634, ABAYE0682, ABAYE2037

Subsystem: Sulfur metabolism